stearate biosynthesis II (bacteria and plants) in an organism or community that the file does not name
Subsystem of R_intestinalis_L182 (cumbof/muODE), a genome-scale metabolic model of an organism or community that the file does not name. It holds 81 reactions and 7 genes.

- H+ + NADH + (2E)-Dodecenoyl-[acp] → NAD + Dodecanoyl-ACP in the cytosol. Dodecanoyl-[acyl-carrier protein]:malonyl-CoA C-acyltransferase(decarboxylating, oxoacyl- and enoyl-reducing) (EC 1.3.1.9), encoded by LR027880_1_310. KEGG R04724; MetaNetX MNXR109080.
- H+ + Dodecanoyl-ACP + Malonyl-acyl-carrierprotein- → CO2 + 3-oxotetradecanoyl-acp + ACP in the cytosol. dodecanoyl-[acyl-carrier-protein]:malonyl-[acyl-carrier-protein] C-acyltransferase (decarboxylating) (EC 2.3.1.179, 2.3.1.41), encoded by LR027880_1_312 or LR027880_1_313 or LR027880_1_316. KEGG R04726; MetaNetX MNXR109082.
- NADP + HMA ⇌ H+ + NADPH + 3-oxotetradecanoyl-acp in the cytosol. (3R)-3-Hydroxytetradecanoyl-[acyl-carrier-protein]:NADP+ oxidoreductase (EC 1.1.1.100), encoded by LR027880_1_312. KEGG R04566; MetaNetX MNXR94944.
- H2O + Dodecanoyl-ACP → H+ + ACP + ddca in the cytosol. Dodecanoyl-[acyl-carrier-protein] hydrolase (EC 3.1.2.21), encoded by LR027880_1_176 or LR027880_1_2298 or LR027880_1_2300. KEGG R04014; MetaNetX MNXR108591.
- (R)-3-Hydroxybutanoyl-[acyl-carrier protein] → H2O + But-2-enoyl-[acyl-carrier protein] in the cytosol. (3R)-3-Hydroxybutanoyl-[acyl-carrier-protein] hydro-lyase (EC 4.2.1.59), no gene assigned. KEGG R04428; MetaNetX MNXR94886.
- H+ + NADH + But-2-enoyl-[acyl-carrier protein] → NAD + Butyryl-ACP in the cytosol. Butyryl-[acyl-carrier protein]:malonyl-CoA C-acyltransferase(decarboxylating, oxoacyl- and enoyl-reducing) (EC 1.3.1.9), encoded by LR027880_1_310. KEGG R04429; MetaNetX MNXR108883.
- H+ + Butyryl-ACP + Malonyl-acyl-carrierprotein- → CO2 + 3-Oxohexanoyl-[acp] + ACP in the cytosol. butyryl-[acyl-carrier protein]:malonyl-[acyl-carrier-protein] C-acyltransferase (decarboxylating) (EC 2.3.1.179, 2.3.1.41), encoded by LR027880_1_312 or LR027880_1_313 or LR027880_1_316. KEGG R04952; MetaNetX MNXR109245.
- NADP + D-3-Hydroxyhexanoyl-[acp] ⇌ H+ + NADPH + 3-Oxohexanoyl-[acp] in the cytosol. (3R)-3-Hydroxyhexanoyl-[acyl-carrier-protein]:NADP+ oxidoreductase (EC 1.1.1.100), encoded by LR027880_1_312. KEGG R04953; MetaNetX MNXR94952.
- (R)-3-Hydroxyacyl-[acyl-carrier protein] ⇌ H2O + But-2-enoyl-[acyl-carrier protein] in the cytosol. 3-hydroxyacyl-[acyl-carrier-protein] dehydratase (n-C4:0) (EC 4.2.1.59), no gene assigned.
- D-3-Hydroxyhexanoyl-[acp] ⇌ H2O + (2E)-Hexenoyl-[acp] in the cytosol. (3R)-3-Hydroxybutanoyl-[acyl-carrier-protein] hydro-lyase (EC 2.3.1.85, 2.3.1.86), encoded by LR027880_1_312. KEGG R04954; MetaNetX MNXR94887.
- H+ + NADH + (2E)-Hexenoyl-[acp] → NAD + Hexanoyl-ACP in the cytosol. Hexanoyl-[acyl-carrier protein]:malonyl-CoA C-acyltransferase(decarboxylating, oxoacyl- and enoyl-reducing) (EC 1.3.1.9), encoded by LR027880_1_310. KEGG R04955; MetaNetX MNXR109246.
- H+ + Hexanoyl-ACP + Malonyl-acyl-carrierprotein- → CO2 + 3-oxooctanoyl-acp + ACP in the cytosol. hexanoyl-[acyl-carrier protein]:malonyl-[acyl-carrier-protein] C-acyltransferase (decarboxylating) (EC 2.3.1.179, 2.3.1.41), encoded by LR027880_1_312 or LR027880_1_313 or LR027880_1_316. KEGG R04957; MetaNetX MNXR109248.
- NADP + (R)-3-Hydroxyoctanoyl-[acyl-carrier protein] ⇌ H+ + NADPH + 3-oxooctanoyl-acp in the cytosol. (3R)-3-Hydroxyoctanoyl-[acyl-carrier-protein]:NADP+ oxidoreductase (EC 1.1.1.100), encoded by LR027880_1_312. KEGG R04536; MetaNetX MNXR94953.
- R-3-hydroxypalmitoyl-acyl-carrierprotein- ⇌ H2O + (2E)-Hexadecenoyl-[acp] in the cytosol. (3R)-3-Hydroxypalmitoyl-[acyl-carrier-protein] hydro-lyase (EC 2.3.1.85, 2.3.1.86), encoded by LR027880_1_312. KEGG R04544; MetaNetX MNXR94881.
- H+ + NADH + (2E)-Hexadecenoyl-[acp] → NAD + hexadecanoyl-acp in the cytosol. Hexadecanoyl-[acyl-carrier protein]:malonyl-CoA C-acyltransferase(decarboxylating, oxoacyl- and enoyl-reducing) (EC 1.3.1.9), encoded by LR027880_1_310. KEGG R04969; MetaNetX MNXR109258.
- H+ + NADH + (2E)-Hexadecenoyl-[acp] → NAD + Palmitoyl-ACP in the cytosol. trans hexadecenoyl-[acp] reductase (EC 1.3.1.9), encoded by LR027880_1_310.
- H+ + Malonyl-acyl-carrierprotein- + Palmitoyl-ACP → CO2 + ACP + 3-Oxooctadecanoyl-[acyl-carrier protein] in the cytosol. 3-oxoacyl-[acyl-carrier-protein] synthase (n-C18:0) (EC 2.3.1.179, 2.3.1.41), encoded by LR027880_1_313.
- H+ + NADPH + 3-Oxooctadecanoyl-[acyl-carrier protein] ⇌ NADP + R-3-Hydroxyoctadecanoyl-acyl-carrierprotein- in the cytosol. 3-oxoacyl-[acyl-carrier-protein] reductase (n-C18:0) (EC 1.1.1.100), encoded by LR027880_1_312.
- R-3-Hydroxyoctadecanoyl-acyl-carrierprotein- → H2O + trans-octadec-2-enoyl-[acyl-carrier protein] in the cytosol. 3-hydroxyacyl-[acyl-carrier-protein] dehydratase (n-C18:0) (EC 4.2.1.59), no gene assigned. KEGG R07764; MetaNetX MNXR94883.
- (R)-3-Hydroxyoctanoyl-[acyl-carrier protein] → H2O + (2E)-Octenoyl-[acp] in the cytosol. (3R)-3-Hydroxybutanoyl-[acyl-carrier-protein] hydro-lyase (EC 2.3.1.85, 2.3.1.86), encoded by LR027880_1_312. KEGG R04537; MetaNetX MNXR94888.
- H+ + NADH + (2E)-Octenoyl-[acp] → NAD + Octanoyl-ACP in the cytosol. Octanoyl-[acyl-carrier protein]:malonyl-CoA C-acyltransferase(decarboxylating, oxoacyl- and enoyl-reducing) (EC 1.3.1.9), encoded by LR027880_1_310. KEGG R04958; MetaNetX MNXR109249.
- H+ + Octanoyl-ACP + Malonyl-acyl-carrierprotein- → CO2 + 3-oxodecanoyl-acp + ACP in the cytosol. Octanoyl-[acyl-carrier protein]:malonyl-[acyl-carrier-protein] C-acyltransferase (decarboxylating) (EC 2.3.1.179, 2.3.1.41), encoded by LR027880_1_312 or LR027880_1_313 or LR027880_1_316. KEGG R04960; MetaNetX MNXR109251.
- H+ + NADPH + 3-oxodecanoyl-acp → NADP + (R)-3-Hydroxydecanoyl-[acyl-carrier protein] in the cytosol. (3R)-3-Hydroxydecanoyl-[acyl-carrier-protein]:NADP+ oxidoreductase (EC 1.1.1.100), encoded by LR027880_1_312. KEGG R04534; MetaNetX MNXR94941.
- (R)-3-Hydroxydecanoyl-[acyl-carrier protein] ⇌ H2O + (2E)-Decenoyl-[acp] in the cytosol. (3R)-3-Hydroxybutanoyl-[acyl-carrier-protein] hydro-lyase (EC 2.3.1.85, 2.3.1.86), encoded by LR027880_1_312. KEGG R04535; MetaNetX MNXR94876.
- H+ + NADH + (2E)-Decenoyl-[acp] → NAD + Decanoyl-ACP in the cytosol. Decanoyl-[acyl-carrier protein]:malonyl-CoA C-acyltransferase(decarboxylating, oxoacyl- and enoyl-reducing) (EC 1.3.1.9), encoded by LR027880_1_310. KEGG R04961; MetaNetX MNXR109252.
- H+ + Decanoyl-ACP + Malonyl-acyl-carrierprotein- → CO2 + 3-oxododecanoyl-acp + ACP in the cytosol. Decanoyl-[acyl-carrier protein]:malonyl-[acyl-carrier-protein] C-acyltransferase (decarboxylating) (EC 2.3.1.179, 2.3.1.41), encoded by LR027880_1_312 or LR027880_1_313 or LR027880_1_316. KEGG R04963; MetaNetX MNXR109254.
- NADP + D-3-Hydroxydodecanoyl-[acp] ⇌ H+ + NADPH + 3-oxododecanoyl-acp in the cytosol. (3R)-3-Hydroxydodecanoyl-[acyl-carrier-protein]:NADP+ oxidoreductase (EC 1.1.1.100), encoded by LR027880_1_312. KEGG R04964; MetaNetX MNXR94942.
- H2O + Decanoyl-ACP → H+ + ACP + Decanoate in the cytosol. fatty-acyl-ACP hydrolase (EC 3.1.2.14), no gene assigned. KEGG R08158; MetaNetX MNXR111735.
- H2O + Octanoyl-ACP → H+ + ACP + octanoate in the cytosol. fatty-acyl-ACP hydrolase (EC 3.1.2.14), no gene assigned. KEGG R08157; MetaNetX MNXR111734.
- HMA ⇌ H2O + (2E)-Tetradecenoyl-[acp] in the cytosol. (3R)-3-Hydroxypalmitoyl-[acyl-carrier-protein] hydro-lyase (EC 2.3.1.85, 2.3.1.86), encoded by LR027880_1_312. KEGG R04568; MetaNetX MNXR94879.
- H+ + NADH + (2E)-Tetradecenoyl-[acp] → NAD + Myristoyl-ACP in the cytosol. Tetradecanoyl-[acyl-carrier protein]:malonyl-CoA C-acyltransferase(decarboxylating, oxoacyl- and enoyl-reducing) (EC 1.3.1.9), encoded by LR027880_1_310. KEGG R04966; MetaNetX MNXR109255.
- H+ + Myristoyl-ACP + Malonyl-acyl-carrierprotein- → CO2 + 3-oxohexadecanoyl-acp + ACP in the cytosol. Tetradecanoyl-[acyl-carrier protein]:malonyl-[acyl-carrier-protein] C-acyltransferase (decarboxylating) (EC 2.3.1.179, 2.3.1.41), encoded by LR027880_1_312 or LR027880_1_313 or LR027880_1_316. KEGG R04968; MetaNetX MNXR109257.
- NADP + R-3-hydroxypalmitoyl-acyl-carrierprotein- ⇌ H+ + NADPH + 3-oxohexadecanoyl-acp in the cytosol. (3R)-3-Hydroxypalmitoyl-[acyl-carrier-protein]:NADP+ oxidoreductase (EC 1.1.1.100), encoded by LR027880_1_312. KEGG R04543; MetaNetX MNXR94946.
- H2O + Myristoyl-ACP → H+ + ACP + Myristic acid in the cytosol. fatty-acyl-ACP hydrolase (EC 3.1.2.14), no gene assigned. KEGG R08159; MetaNetX MNXR111736.
- NADP + (R)-3-Hydroxybutanoyl-[acyl-carrier protein] ⇌ H+ + NADPH + Acetoacetyl-ACP in the cytosol. (3R)-3-Hydroxybutanoyl-[acyl-carrier protein]:NADP+ oxidoreductase (EC 1.1.1.100), encoded by LR027880_1_312. KEGG R04533; MetaNetX MNXR94951.
- H+ + Malonyl-acyl-carrierprotein- + Acetyl-ACP → CO2 + Acetoacetyl-ACP + ACP in the cytosol. Acyl-[acyl-carrier-protein]:malonyl-[acyl-carrier-protein] C-acyltransferase (decarboxylating) (EC 2.3.1.179, 2.3.1.41), encoded by LR027880_1_312 or LR027880_1_313 or LR027880_1_316. KEGG R04355; MetaNetX MNXR100912.
- H+ + NADPH + 4-methyl-3-oxo-hexanoyl-ACP ⇌ NADP + 4-methyl-3-hydroxy-hexanoyl-ACP in the cytosol. 4-methyl-3-oxo-hexanoyl-ACP:NADP+ oxidoreductase (EC 1.1.1.100), encoded by LR027880_1_312.
- H+ + NADPH + 6-methyl-3-oxo-octanoyl-ACP ⇌ NADP + 6-methyl-3-hydroxy-octanoyl-ACP in the cytosol. 6-methyl-3-oxo-octanoyl-ACP:NADP+ oxidoreductase (EC 1.1.1.100), encoded by LR027880_1_312.
- H+ + NADPH + 8-methyl-3-oxo-decanoyl-ACP ⇌ NADP + 8-methyl-3-hydroxy-decanoyl-ACP in the cytosol. 8-methyl-3-oxo-decanoyl-ACP:NADP+ oxidoreductase (EC 1.1.1.100), encoded by LR027880_1_312.
- H+ + NADPH + 10-methyl-3-oxo-dodecanoyl-ACP ⇌ NADP + 10-methyl-3-hydroxy-dodecanoyl-ACP in the cytosol. 10-methyl-3-oxo-dodecanoyl-ACP:NADP+ oxidoreductase (EC 1.1.1.100), encoded by LR027880_1_312.
- H+ + NADPH + 12-methyl-3-oxo-tetra-decanoyl-ACP ⇌ NADP + 12-methyl-3-hydroxy-tetra-decanoyl-ACP in the cytosol. 12-methyl-3-oxo-tetra-decanoyl-ACP:NADP+ oxidoreductase (EC 1.1.1.100), encoded by LR027880_1_312.
- H+ + NADPH + 14-methyl-3-oxo-hexa-decanoyl-ACP ⇌ NADP + 14-methyl-3-hydroxy-hexa-decanoyl-ACP in the cytosol. 14-methyl-3-oxo-hexa-decanoyl-ACP:NADP+ oxidoreductase (EC 1.1.1.100), encoded by LR027880_1_312.
- H+ + NADPH + 5-methyl-3-oxo-hexanoyl-ACP ⇌ NADP + 5-methyl-3-hydroxy-hexanoyl-ACP in the cytosol. 5-methyl-3-oxo-hexanoyl-ACP:NADP+ oxidoreductase (EC 1.1.1.100), encoded by LR027880_1_312.
- H+ + NADPH + 7-methyl-3-oxo-octanoyl-ACP ⇌ NADP + 7-methyl-3-hydroxy-octanoyl-ACP in the cytosol. 7-methyl-3-oxo-octanoyl-ACP:NADP+ oxidoreductase (EC 1.1.1.100), encoded by LR027880_1_312.
- H+ + NADPH + 9-methyl-3-oxo-decanoyl-ACP ⇌ NADP + 9-methyl-3-hydroxy-decanoyl-ACP in the cytosol. 9-methyl-3-oxo-decanoyl-ACP:NADP+ oxidoreductase (EC 1.1.1.100), encoded by LR027880_1_312.
- H+ + NADPH + 11-methyl-3-oxo-dodecanoyl-ACP ⇌ NADP + 11-methyl-3-hydroxy-dodecanoyl-ACP in the cytosol. 11-methyl-3-oxo-dodecanoyl-ACP:NADP+ oxidoreductase (EC 1.1.1.100), encoded by LR027880_1_312.
- H+ + NADPH + 13-methyl-3-oxo-tetra-decanoyl-ACP ⇌ NADP + 13-methyl-3-hydroxy-tetra-decanoyl-ACP in the cytosol. 13-methyl-3-oxo-tetra-decanoyl-ACP:NADP+ oxidoreductase (EC 1.1.1.100), encoded by LR027880_1_312.
- H+ + NADPH + 15-methyl-3-oxo-hexa-decanoyl-ACP ⇌ NADP + 15-methyl-3-hydroxy-hexa-decanoyl-ACP in the cytosol. 15-methyl-3-oxo-hexa-decanoyl-ACP:NADP+ oxidoreductase (EC 1.1.1.100), encoded by LR027880_1_312.
- H+ + NADPH + 4-methyl-3-oxo-pentanoyl-ACP ⇌ NADP + 4-methyl-3-hydroxy-pentanoyl-ACP in the cytosol. 4-methyl-3-oxo-pentanoyl-ACP:NADP+ oxidoreductase (EC 1.1.1.100), encoded by LR027880_1_312.
- H+ + NADPH + 6-methyl-3-oxo-heptanoyl-ACP ⇌ NADP + 6-methyl-3-hydroxy-heptanoyl-ACP in the cytosol. 6-methyl-3-oxo-heptanoyl-ACP:NADP+ oxidoreductase (EC 1.1.1.100), encoded by LR027880_1_312.
- H+ + NADPH + 8-methyl-3-oxo-nonanoyl-ACP ⇌ NADP + 8-methyl-3-hydroxy-nonanoyl-ACP in the cytosol. 8-methyl-3-oxo-nonanoyl-ACP:NADP+ oxidoreductase (EC 1.1.1.100), encoded by LR027880_1_312.
- H+ + NADPH + 10-methyl-3-oxo-undecanoyl-ACP ⇌ NADP + 10-methyl-3-hydroxy-undecanoyl-ACP in the cytosol. 10-methyl-3-oxo-undecanoyl-ACP:NADP+ oxidoreductase (EC 1.1.1.100), encoded by LR027880_1_312.
- H+ + NADPH + 12-methyl-3-oxo-tridecanoyl-ACP ⇌ NADP + 12-methyl-3-hydroxy-tridecanoyl-ACP in the cytosol. 12-methyl-3-oxo-tridecanoyl-ACP:NADP+ oxidoreductase (EC 1.1.1.100), encoded by LR027880_1_312.
- H+ + NADPH + 14-methyl-3-oxo-pentadecanoyl-ACP ⇌ NADP + 14-methyl-3-hydroxy-pentadecanoyl-ACP in the cytosol. 14-methyl-3-oxo-pentadecanoyl-ACP:NADP+ oxidoreductase (EC 1.1.1.100), encoded by LR027880_1_312.
- H+ + NADPH + 3-Oxooctodecanoyl-ACP ⇌ NADP + 3-Hydroxyoctodecanoyl-ACP in the cytosol. 3-Hydroxyoctodecanoyl-ACP:NADP+ oxidoreductase (EC 1.1.1.100), encoded by LR027880_1_312.
- H+ + NADH + trans-2,3-Dehydroacyl-[acyl-carrier protein] → NAD + Acyl-[acyl-carrier protein] in the cytosol. acyl-[acyl-carrier-protein]:NAD+ oxidoreductase (EC 1.3.1.9), encoded by LR027880_1_310. KEGG R01403; MetaNetX MNXR106970.
- R-3-hydroxypalmitoyl-acyl-carrierprotein- ⇌ H2O + 2-Hexadecenoyl-[acyl-carrier protein] in the cytosol. (3R)-3-Hydroxypalmitoyl-[acyl-carrier protein] hydro-lyase (EC 4.2.1.59), no gene assigned.
- H+ + NADH + (2E)-Octadecenoyl-[acp] → NAD + Stearoyl-[acyl-carrier protein] in the cytosol. rxn07579 (EC 1.3.1.9), encoded by LR027880_1_310. KEGG R07765; MetaNetX MNXR111353.
- H2O + Stearoyl-[acyl-carrier protein] → H+ + ACP + ocdca in the cytosol. RXN-9548 (EC 3.1.2.14), no gene assigned.
- H+ + Malonyl-acyl-carrierprotein- + cis-dec-3-enoyl-[acyl-carrier protein] → CO2 + ACP + 3-oxo-cis-dodec-5-enoyl-[acyl-carrier protein] in the cytosol. 3-oxoacyl-[acyl-carrier-protein] synthase (n-C12:1) (EC 2.3.1.179, 2.3.1.41), encoded by LR027880_1_313.
- H+ + NADPH + 3-oxo-cis-dodec-5-enoyl-[acyl-carrier protein] ⇌ NADP + (R)-3-hydroxy-cis-dodec-5-enoyl-[acyl-carrier protein] in the cytosol. 3-oxoacyl-[acyl-carrier-protein] reductase (n-C12:1) (EC 1.1.1.100), encoded by LR027880_1_312.
- (R)-3-hydroxy-cis-dodec-5-enoyl-[acyl-carrier protein] → H2O + trans-3-cis-5-dodecenoyl-[acyl-carrier protein] in the cytosol. 3-hydroxyacyl-[acyl-carrier-protein] dehydratase (n-C12:1) (EC 4.2.1.59), no gene assigned.
- H+ + NADH + trans-3-cis-5-dodecenoyl-[acyl-carrier protein] ⇌ NAD + cis-dodec-5-enoyl-[acyl-carrier protein] in the cytosol. enoyl-[acyl-carrier-protein] reductase (NADH) (n-C12:1) (EC 1.3.1.9), encoded by LR027880_1_310.
- H+ + Malonyl-acyl-carrierprotein- + cis-dodec-5-enoyl-[acyl-carrier protein] → CO2 + ACP + 3-oxo-cis-myristol-7-eoyl-[acyl-carrier protein] in the cytosol. 3-oxoacyl-[acyl-carrier-protein] synthase (n-C14:1) (EC 2.3.1.179, 2.3.1.41), encoded by LR027880_1_313.
- H+ + NADPH + 3-oxo-cis-myristol-7-eoyl-[acyl-carrier protein] ⇌ NADP + (R)-3-hydroxy-cis-myristol-7-eoyl-[acyl-carrier protein] in the cytosol. 3-oxoacyl-[acyl-carrier-protein] reductase (n-C14:1) (EC 1.1.1.100), encoded by LR027880_1_312.
- (R)-3-hydroxy-cis-myristol-7-eoyl-[acyl-carrier protein] → H2O + trans-3-cis-7-myristoleoyl-[acyl-carrier protein] in the cytosol. 3-hydroxyacyl-[acyl-carrier-protein] dehydratase (n-C14:1) (EC 4.2.1.59), no gene assigned.
- H+ + NADH + trans-3-cis-7-myristoleoyl-[acyl-carrier protein] ⇌ NAD + Tetradecenoyl-ACP in the cytosol. enoyl-[acyl-carrier-protein] reductase (NADH) (n-C14:1) (EC 1.3.1.9), encoded by LR027880_1_310.
- H+ + Malonyl-acyl-carrierprotein- + Tetradecenoyl-ACP → CO2 + ACP + 3-oxo-cis-palm-9-eoyl-[acyl-carrier protein] in the cytosol. 3-oxoacyl-[acyl-carrier-protein] synthase (n-C16:1) (EC 2.3.1.179, 2.3.1.41), encoded by LR027880_1_313.
- H+ + NADPH + 3-oxo-cis-palm-9-eoyl-[acyl-carrier protein] ⇌ NADP + (R)-3-hydroxy-cis-palm-9-eoyl-[acyl-carrier protein] in the cytosol. 3-oxoacyl-[acyl-carrier-protein] reductase (n-C16:1) (EC 1.1.1.100), encoded by LR027880_1_312.
- (R)-3-hydroxy-cis-palm-9-eoyl-[acyl-carrier protein] → H2O + trans-3-cis-9-palmitoleoyl-[acyl-carrier protein] in the cytosol. 3-hydroxyacyl-[acyl-carrier-protein] dehydratase (n-C16:1) (EC 4.2.1.59), no gene assigned.
- H+ + NADH + trans-3-cis-9-palmitoleoyl-[acyl-carrier protein] ⇌ NAD + Hexadecenoyl-ACP in the cytosol. enoyl-[acyl-carrier-protein] reductase (NADH) (n-C16:1) (EC 1.3.1.9), encoded by LR027880_1_310.
- H+ + Malonyl-acyl-carrierprotein- + Hexadecenoyl-ACP → CO2 + ACP + 3-oxo-cis-vacc-11-enoyl-[acyl-carrier protein] in the cytosol. 3-oxoacyl-[acyl-carrier-protein] synthase (n-C18:1) (EC 2.3.1.179, 2.3.1.41), encoded by LR027880_1_313.
- H+ + NADPH + 3-oxo-cis-vacc-11-enoyl-[acyl-carrier protein] ⇌ NADP + (R)-3-hydroxy-cis-vacc-11-enoyl-[acyl-carrier protein] in the cytosol. 3-oxoacyl-[acyl-carrier-protein] reductase (n-C18:1) (EC 1.1.1.100), encoded by LR027880_1_312.
- (R)-3-hydroxy-cis-vacc-11-enoyl-[acyl-carrier protein] → H2O + trans-3-cis-11-vacceoyl-[acyl-carrier protein] in the cytosol. 3-hydroxyacyl-[acyl-carrier-protein] dehydratase (n-C18:1) (EC 4.2.1.59), no gene assigned.
- H+ + NADH + trans-3-cis-11-vacceoyl-[acyl-carrier protein] ⇌ NAD + Octadecenoyl-ACP in the cytosol. enoyl-[acyl-carrier-protein] reductase (NADH) (n-C18:1) (EC 1.3.1.9), encoded by LR027880_1_310.
- H2O + Octadecanoyl-ACP → H+ + ACP + ocdca in the cytosol. fatty-acyl-ACP hydrolase (EC 3.1.2.14), no gene assigned.
- 12 H+ + 8 NADPH + 4 Malonyl-acyl-carrierprotein- + Iso-C6:0 ACP → 4 H2O + 4 CO2 + 8 NADP + 4 ACP + Iso-C14:0 ACP in the cytosol. b-ketoacyl synthetase (Iso-C14:0) (EC 2.3.1.179, 2.3.1.41), encoded by LR027880_1_313.
- 12 H+ + 8 NADPH + 4 Malonyl-acyl-carrierprotein- + Iso-C7:0 ACP → 4 H2O + 4 CO2 + 8 NADP + 4 ACP + iso-C15:0 ACP in the cytosol. b-ketoacyl synthetase (Iso-C15:0) (EC 2.3.1.179, 2.3.1.41), encoded by LR027880_1_313.
- 15 H+ + 10 NADPH + 5 Malonyl-acyl-carrierprotein- + Fatty Acid (n-C5:0 ACP) → 5 H2O + 5 CO2 + 10 NADP + 5 ACP + pentadecanoyl-ACP (n-C15:0ACP) in the cytosol. b-ketoacyl synthetase (C15:0) (EC 2.3.1.179, 2.3.1.41), encoded by LR027880_1_313.
- 15 H+ + 10 NADPH + 5 Malonyl-acyl-carrierprotein- + Iso-C6:0 ACP → 5 H2O + 5 CO2 + 10 NADP + 5 ACP + Iso-C16:0 ACP in the cytosol. b-ketoacyl synthetase (Iso-C16:0) (EC 2.3.1.179, 2.3.1.41), encoded by LR027880_1_313.
- 18 H+ + 12 NADPH + 6 Malonyl-acyl-carrierprotein- + Fatty Acid (n-C5:0 ACP) → 6 H2O + 6 CO2 + 12 NADP + 6 ACP + heptadecanoyl-ACP (n-C17:0ACP) in the cytosol. b-ketoacyl synthetase (C17:0) (EC 2.3.1.179, 2.3.1.41), encoded by LR027880_1_313.

Genes: LR027880_1_310, LR027880_1_312, LR027880_1_313, LR027880_1_316, LR027880_1_176, LR027880_1_2298, LR027880_1_2300